Tyrosine metabolism in Mycobacterium abscessus 5S 0304
Subsystem of AGORA2 Mycobacterium abscessus 5S 0304, a genome-scale metabolic model of Mycobacterium abscessus 5S 0304, version 2.01. It holds 6 reactions and 13 genes.
Reactions are grouped by the subsystem they have in other AGORA2 strains.

1. 5 carboxy 2 oxohept 3 enedioate decarboxylation, EC 4.1.1.68
   5-Carboxy-2-oxohept-3-enedioate + H+ -> 2-Hydroxyhepta-2-4-dienedioate + CO2  (cytoplasm)
   Genes: HJ82_RS13280
   MetaNetX MNXR85217

2. 2-hydroxyhepta-2,4-diene-1,7-dioate isomerase, EC 4.1.1.68
   2-Hydroxyhepta-2-4-dienedioate <-> 2-Oxohept-3-ene-1,7-dioate  (cytoplasm)
   Genes: HJ82_RS13280
   MetaNetX MNXR85184

3. Arogenate dehydrogenase (NAD+), EC 1.3.1.43
   L-Arogenate + NAD+ <-> CO2 + NADH + L-tyrosine  (cytoplasm)
   Genes: 1001728.3.4453_22.peg
   MetaNetX MNXR7251

4. Arogenate dehydrogenase (NADP+), EC 1.3.1.78
   L-Arogenate + NADP+ <-> CO2 + NADPH + L-tyrosine  (cytoplasm)
   Genes: HJ82_RS03750
   MetaNetX MNXR8606

5. Tyrosine Transaminase, EC 2.6.1.1, 2.6.1.5, 2.6.1.57, 2.6.1.9
   2-Oxoglutarate + L-tyrosine <-> 3-(4-hydroxyphenyl)pyruvate + L-glutamate  (cytoplasm)
   Genes: 1001728.3.1548_20.peg or 1001728.3.2567_21.peg or 1001728.3.2831_21.peg or 1001728.3.3652_21.peg or 1001728.3.4408_21.peg or 1001728.3.4433_17.peg or 1001728.3.4970_21.peg or 1001728.3.4995_21.peg or 1001728.3.983_17.peg
   KEGG R00734; MetaNetX MNXR105000

6. Tyramine:Oxygen Oxidoreductase (Deaminating) (Flavin-Containing) (Cytosol), EC 1.4.3.21, 1.4.3.4, 1.4.9.2, 1.4.99.4
   H2O + O2 + Tyramine -> (4-hydroxyphenyl)acetaldehyde + Hydrogen peroxide + Ammonium  (cytoplasm)
   Genes: HJ82_RS08185
   KEGG R02382; MetaNetX MNXR104996